KBase model GCF_000196835.1: Transport, Inner Membrane
Organism: Amycolatopsis mediterranei U32
41 reactions and 96 genes.
The model file names no subsystems; reactions are grouped by the subsystem or pathway that their identifiers have in BiGG, VMH, KEGG or MetaCyc, so a group may be only a fragment of its pathway.

1. D-xylose transport via ABC system
   H2O [cytosol] + ATP [cytosol] + Xylose [extracellular space] → ADP [cytosol] + Phosphate [cytosol] + H+ [cytosol] + Xylose [cytosol]
   Genes: AMED_2583 and AMED_2582

2. Cob(1)alamin transport via ABC system, EC 3.6.3.33
   H2O [cytosol] + ATP [cytosol] + Cbl [extracellular space] → ADP [cytosol] + Phosphate [cytosol] + H+ [cytosol] + Cbl [cytosol]
   Genes: AMED_6534

3. D-glucosamine transport via PEP:Pyr PTS
   Phosphoenolpyruvate [cytosol] + GLUM [extracellular space] ⇌ Pyruvate [cytosol] + D-Glucosamine phosphate [cytosol]
   Genes: AMED_9316 and AMED_4503

4. D-fructose transport via PEP:Pyr PTS
   Phosphoenolpyruvate [cytosol] + D-Fructose [extracellular space] ⇌ Pyruvate [cytosol] + D-fructose-1-phosphate [cytosol]
   Genes: AMED_4500 and AMED_9316 and AMED_4503 and AMED_4499

5. mannitol transport via PEP:Pyr PTS
   Phosphoenolpyruvate [cytosol] + D-Mannitol [extracellular space] ⇌ Pyruvate [cytosol] + D-mannitol-1-phosphate [cytosol]
   Genes: AMED_9316 and AMED_4503

6. maltose transport via PEP:Pyr PTS
   Phosphoenolpyruvate [cytosol] + Maltose [extracellular space] ⇌ Pyruvate [cytosol] + maltose-6-phosphate [cytosol]
   Genes: AMED_9316 and AMED_4503

7. sucrose transport via PEP:Pyr PTS
   Phosphoenolpyruvate [cytosol] + Sucrose [extracellular space] ⇌ Pyruvate [cytosol] + 6-Phosphosucrose [cytosol]
   Genes: AMED_9316 and AMED_4503

8. Galactitol transport via PEP:Pyr PTS
   Phosphoenolpyruvate [cytosol] + Dulcose [extracellular space] ⇌ Pyruvate [cytosol] + Galactitol 1-phosphate [cytosol]
   Genes: AMED_9316 and AMED_4503

9. N-Acetyl-D-glucosamine transport via PEP:Pyr PTS
   Phosphoenolpyruvate [cytosol] + N-Acetyl-D-glucosamine [extracellular space] ⇌ Pyruvate [cytosol] + N-Acetyl-D-glucosamine 6-phosphate [cytosol]
   Genes: AMED_2725 and AMED_9316 and AMED_4503

10. arbutin transport via PEP:Pyr PTS
   Phosphoenolpyruvate [cytosol] + Ursin [extracellular space] ⇌ Pyruvate [cytosol] + Arbutin-6P [cytosol]
   Genes: AMED_9316 and AMED_4503

11. D-sorbitol transport via PEP:Pyr PTS
   Phosphoenolpyruvate [cytosol] + Sorbitol [extracellular space] ⇌ Pyruvate [cytosol] + Sorbitol 6-phosphate [cytosol]
   Genes: AMED_4503 and AMED_9316

12. D-mannose transport via PEP:Pyr PTS
   Phosphoenolpyruvate [cytosol] + D-Mannose [extracellular space] ⇌ Pyruvate [cytosol] + D-mannose-6-phosphate [cytosol]
   Genes: AMED_1369 or (AMED_1370 and AMED_1368 and AMED_9316 and AMED_4503)

13. D-glucose transport via PEP:Pyr PTS
   D-Glucose [extracellular space] + Phosphoenolpyruvate [cytosol] ⇌ Pyruvate [cytosol] + D-glucose-6-phosphate [cytosol]
   Genes: AMED_4503 and AMED_9316

14. trehalose transport via PEP:Pyr PTS
   Phosphoenolpyruvate [cytosol] + TRHL [extracellular space] ⇌ Pyruvate [cytosol] + Trehalose 6-phosphate [cytosol]
   Genes: AMED_4503 and AMED_9316

15. ATP phosphohydrolase (glycerol-3-phosphate-importing), EC 3.6.3.20, 7.6.2.j
   H2O [cytosol] + ATP [cytosol] + Glycerol-3-phosphate [extracellular space] → ADP [cytosol] + Phosphate [cytosol] + H+ [cytosol] + Glycerol-3-phosphate [cytosol]
   Genes: AMED_1154

16. Na+/glutamate symport
   L-Glutamate [extracellular space] + Na+ [extracellular space] ⇌ L-Glutamate [cytosol] + Na+ [cytosol]
   Genes: AMED_0937

17. 4-aminobutyrate/glutamate antiport
   L-Glutamate [extracellular space] + GABA [cytosol] ⇌ L-Glutamate [cytosol] + GABA [extracellular space]
   Genes: AMED_3899

18. nonpolar-amino-acid-transporting ATPase, EC 3.6.3.22
   H2O [cytosol] + ATP [cytosol] + L-Leucine [extracellular space] → ADP [cytosol] + Phosphate [cytosol] + H+ [cytosol] + L-Leucine [cytosol]
   Genes: (AMED_1378 and AMED_6146 and AMED_7027 and AMED_3825 and AMED_7154) or AMED_6142 or (AMED_6144 and AMED_7030) or (AMED_3824 and AMED_6145 and AMED_7155 and AMED_1377 and AMED_7028) or (AMED_7029 and AMED_6143)

19. ethanesulfonate transport via ABC system
   H2O [cytosol] + ATP [cytosol] + ethanesulfonate [extracellular space] → ADP [cytosol] + Phosphate [cytosol] + H+ [cytosol] + ethanesulfonate [cytosol]
   Genes: AMED_8925 and AMED_8535 and AMED_4307 and AMED_5024 and AMED_5023 and AMED_8534 and AMED_5022

20. ATP phosphohydrolase (taurine-importing), EC 3.6.3.36, 3.A.1.17.-
   H2O [cytosol] + ATP [cytosol] + Taurine [extracellular space] → ADP [cytosol] + Phosphate [cytosol] + H+ [cytosol] + Taurine [cytosol]
   Genes: (AMED_8925 and AMED_8535 and AMED_4307 and AMED_5024 and AMED_5023 and AMED_8534 and AMED_5022) or AMED_0259

21. spermidine transport via ABC system, EC 3.6.3.31
   H2O [cytosol] + ATP [cytosol] + Spermidine [extracellular space] → ADP [cytosol] + Phosphate [cytosol] + H+ [cytosol] + Spermidine [cytosol]
   Genes: AMED_1203 and AMED_8972 and AMED_1202 and AMED_1205 and AMED_1204

22. Pantothenate sodium symporter
   PAN [extracellular space] + Na+ [extracellular space] ⇌ PAN [cytosol] + Na+ [cytosol]
   Genes: AMED_1905

23. putrescine transport via ABC system, EC 3.6.3.31
   H2O [cytosol] + ATP [cytosol] + Putrescine [extracellular space] → ADP [cytosol] + Phosphate [cytosol] + H+ [cytosol] + Putrescine [cytosol]
   Genes: AMED_1203 and AMED_8972 and AMED_1202 and AMED_1205 and AMED_1204

24. L-arabinose transport via ABC system
   H2O [cytosol] + ATP [cytosol] + L-Arabinose [extracellular space] → ADP [cytosol] + Phosphate [cytosol] + H+ [cytosol] + L-Arabinose [cytosol]
   Genes: AMED_5770 or (AMED_4405 and AMED_1516) or (AMED_4398 and AMED_4406) or AMED_4407

25. ATP phosphohydrolase (disaccharide-importing), EC 3.6.3.18
   H2O [cytosol] + ATP [cytosol] + Amylotriose [extracellular space] → ADP [cytosol] + Phosphate [cytosol] + H+ [cytosol] + Amylotriose [cytosol]
   Genes: AMED_4511 and AMED_3315 and AMED_3954 and AMED_3407 and AMED_4346 and AMED_1082 and AMED_6919 and AMED_1080 and AMED_6918 and AMED_4364 and AMED_4509 and AMED_3147

26. Maltose-ABC transport, EC 3.6.3.18, 3.6.3.19, 3.A.1.1.-
   H2O [cytosol] + ATP [cytosol] + Maltose [extracellular space] → ADP [cytosol] + Phosphate [cytosol] + H+ [cytosol] + Maltose [cytosol]
   Genes: AMED_5770 or (AMED_7418 and AMED_7419 and AMED_7417 and AMED_4430 and AMED_4431) or (AMED_4511 and AMED_3315 and AMED_3954 and AMED_3407 and AMED_4346 and AMED_1082 and AMED_6919 and AMED_1080 and AMED_6918 and AMED_4364 and AMED_4509 and AMED_3147)

27. Isethionate transport via ABC system
   H2O [cytosol] + ATP [cytosol] + Isethionate [extracellular space] → ADP [cytosol] + Phosphate [cytosol] + H+ [cytosol] + Isethionate [cytosol]
   Genes: AMED_8925 and AMED_8535 and AMED_4307 and AMED_5024 and AMED_5023 and AMED_8534 and AMED_5022

28. butanesulfonate transport via ABC system
   H2O [cytosol] + ATP [cytosol] + butanesulfonate [extracellular space] → ADP [cytosol] + Phosphate [cytosol] + H+ [cytosol] + butanesulfonate [cytosol]
   Genes: AMED_8925 and AMED_8535 and AMED_4307 and AMED_5024 and AMED_5023 and AMED_8534 and AMED_5022

29. Glycine betaine transport via ABC system, EC 3.A.1.12.-
   H2O [cytosol] + ATP [cytosol] + BET [extracellular space] → ADP [cytosol] + Phosphate [cytosol] + H+ [cytosol] + BET [cytosol]
   Genes: (AMED_0097 and AMED_7959) or (AMED_0099 and AMED_7956 and AMED_0437) or (AMED_7957 and AMED_0435)

30. formate transport in via proton symport
   Formate [extracellular space] + H+ [extracellular space] ⇌ Formate [cytosol] + H+ [cytosol]
   Genes: AMED_5747

31. nonpolar-amino-acid-transporting ATPase, EC 3.6.3.22
   H2O [cytosol] + ATP [cytosol] + L-Proline [extracellular space] → ADP [cytosol] + Phosphate [cytosol] + H+ [cytosol] + L-Proline [cytosol]
   Genes: (AMED_0097 and AMED_7959) or (AMED_0099 and AMED_7956 and AMED_0437)

32. manganese transport in via proton symport, EC 2.A.55.-.-
   Mn2+ [extracellular space] + H+ [extracellular space] → Mn2+ [cytosol] + H+ [cytosol]
   Genes: AMED_3279 and AMED_6303 and AMED_4268

33. monosaccharide-transporting ATPase, EC 3.6.3.17
   H2O [cytosol] + ATP [cytosol] + D-Ribose [extracellular space] → ADP [cytosol] + Phosphate [cytosol] + H+ [cytosol] + D-Ribose [cytosol]
   Genes: AMED_3090 and AMED_1837 and AMED_3975 and AMED_1309 and AMED_1307 and AMED_3091 and AMED_4400 and AMED_1591 and AMED_3976 and AMED_4399 and AMED_1514 and AMED_1592 and AMED_2584 and AMED_1310 and AMED_1838 and AMED_1515

34. sulfoacetate transport via ABC system
   H2O [cytosol] + ATP [cytosol] + Sulfoacetate [extracellular space] → ADP [cytosol] + Phosphate [cytosol] + H+ [cytosol] + Sulfoacetate [cytosol]
   Genes: AMED_8925 and AMED_8535 and AMED_4307 and AMED_5024 and AMED_5023 and AMED_8534 and AMED_5022

35. maltohexaose transport via ABC system
   H2O [cytosol] + ATP [cytosol] + Maltohexaose [extracellular space] → ADP [cytosol] + Phosphate [cytosol] + H+ [cytosol] + Maltohexaose [cytosol]
   Genes: (AMED_6918 and AMED_3147) or (AMED_4511 and AMED_3315 and AMED_1082 and AMED_6919 and AMED_4364) or (AMED_3954 and AMED_3407 and AMED_4346 and AMED_1080 and AMED_4509)

36. nonpolar-amino-acid-transporting ATPase, EC 3.6.3.22
   H2O [cytosol] + ATP [cytosol] + L-Isoleucine [extracellular space] → ADP [cytosol] + Phosphate [cytosol] + H+ [cytosol] + L-Isoleucine [cytosol]
   Genes: (AMED_1378 and AMED_6146 and AMED_7027 and AMED_3825 and AMED_7154) or AMED_6142 or (AMED_6144 and AMED_7030) or (AMED_3824 and AMED_7155 and AMED_6145 and AMED_1377 and AMED_7028) or (AMED_7029 and AMED_6143)

37. methanesulfonate transport via ABC system
   H2O [cytosol] + ATP [cytosol] + methanesulfonate [extracellular space] → ADP [cytosol] + Phosphate [cytosol] + H+ [cytosol] + methanesulfonate [cytosol]
   Genes: AMED_8925 and AMED_8535 and AMED_4307 and AMED_5024 and AMED_5023 and AMED_8534 and AMED_5022

38. ATP phosphohydrolase (polar-amino-acid-importing), EC 3.6.3.21, 7.4.2.1
   H2O [cytosol] + ATP [cytosol] + L-Glutamine [extracellular space] → ADP [cytosol] + Phosphate [cytosol] + L-Glutamine [cytosol] + H+ [cytosol]
   Genes: AMED_0347

39. nonpolar-amino-acid-transporting ATPase, EC 3.6.3.22
   H2O [cytosol] + ATP [cytosol] + L-Valine [extracellular space] → ADP [cytosol] + Phosphate [cytosol] + H+ [cytosol] + L-Valine [cytosol]
   Genes: (AMED_1378 and AMED_6146 and AMED_7027 and AMED_3825 and AMED_7154) or AMED_6142 or (AMED_6144 and AMED_7030) or (AMED_3824 and AMED_6145 and AMED_7155 and AMED_1377 and AMED_7028) or (AMED_7029 and AMED_6143)

40. thiamine transport via ABC system, EC 7.6.2.p
   H2O [cytosol] + ATP [cytosol] + Thiamin [extracellular space] → ADP [cytosol] + Phosphate [cytosol] + H+ [cytosol] + Thiamin [cytosol]
   Genes: AMED_8042 and AMED_8041

41. D-Glucose-ABC transport, EC 7.5.2.-
   H2O [cytosol] + ATP [cytosol] + D-Glucose [extracellular space] → ADP [cytosol] + Phosphate [cytosol] + D-Glucose [cytosol] + H+ [cytosol]
   Genes: AMED_5770